AGORA2 Campylobacter coli 2553: genome-scale metabolic model of Campylobacter coli 2553 (version 2.01)
AGORA2 reconstructs the metabolism of human-associated microbes: drafts from KBase/ModelSEED refined with the DEMETER pipeline (Heinken et al. 2023, PMID 36658342).

The model has 1398 reactions, 1404 metabolites and 725 genes. Metabolites by compartment: cytosol 1172, extracellular space 116, periplasm 116.

Subsystems (reactions, genes):
- Transport, periplasmatic: 223, 0
- Glycerophospholipid metabolism: 138, 36
- Exchange/demand reaction: 131, 112
- Fatty acid synthesis: 100, 7
- Nucleotide interconversion: 51, 31
- Lipopolysaccharide biosynthesis: 30, 20
- Arginine and proline metabolism: 29, 32
- Folate metabolism: 29, 23
- Cell wall biosynthesis: 25, 28
- Xenobiotics metabolism: 25, 17
- Valine, leucine, and isoleucine metabolism: 23, 15
- Methionine and cysteine metabolism: 21, 20
- Reactions with no subsystem: 21, 8
- Citric acid cycle: 20, 21
- Glycolysis/gluconeogenesis: 20, 21
- Ubiquinone and other terpenoid-quinone biosynthesis: 19, 8
- Peptide metabolism: 18, 3
- Biotin metabolism: 17, 7
- Pyruvate metabolism: 16, 18
- Glycine, serine, alanine, and threonine metabolism: 16, 19
- Lysine metabolism: 15, 21
- Histidine metabolism: 15, 14
- Terpenoid backbone biosynthesis: 15, 10
- Flavonoid, isoflavonoid, and polyphenol metabolism: 15, 9
- Vitamin B6 metabolism: 13, 12
- Tryptophan metabolism: 13, 21
- CoA synthesis: 12, 11
- Propanoate metabolism: 12, 20
- Aminosugar metabolism: 12, 20
- NAD metabolism: 12, 11
- Miscellaneous: 11, 16
- Purine synthesis: 11, 14
- Vitamin B2 metabolism: 11, 11
- Phenylalanine metabolism: 11, 14
- Purine catabolism: 10, 6
- Vitamin B12 metabolism: 10, 1
- Thiamine metabolism: 10, 14
- Alanine and aspartate metabolism: 10, 13
- Glutamate metabolism: 10, 12
- Pyrimidine catabolism: 9, 6
- Sulfur metabolism: 9, 12
- Pyrimidine synthesis: 9, 13
- Pentose and glucuronate interconversions: 8, 11
- Urea cycle: 8, 8
- Heme synthesis: 8, 10
- Fructose and mannose metabolism: 8, 7
- Pentose phosphate pathway: 8, 9
- Glyoxylate and dicarboxylate metabolism: 8, 9
- Beta-alanine metabolism: 7, 9
- Glutathione metabolism: 7, 5
- Tyrosine metabolism: 6, 9
- Nucleotide sugar metabolism: 6, 9
- Inositol phosphate metabolism: 5, 7
- Unassigned: 5, 5
- N-glycan degradation: 4, 4
- Atrazine degradation: 4, 3
- Phenylpropanoid biosynthesis: 4, 2
- Drug metabolism: 4, 2
- Galactose metabolism: 4, 11
- Cholesterol metabolism: 4, 3
- O-glycan degradation: 4, 1
- Vitamin A metabolism: 4, 5
- Zeatin biosynthesis: 3, 3
- Bile acid metabolism: 3, 1
- Tetrahydrobiopterin metabolism: 3, 3
- Methane metabolism: 3, 2
- Others: 3, 4
- ROS detoxification: 3, 10
- Benzoate degradation: 2, 2
- Aminobenzoate degradation: 2, 4
- Fatty acid oxidation: 2, 5
- Nucleotide salvage pathway: 2, 4
- Squalene and cholesterol synthesis: 2, 3
- tRNA Charging: 2, 3
- Geraniol degradation: 2, 3
- Taurine and hypotaurine metabolism: 2, 4
- Histone phosphorylation: 2, 4
- Limonene and pinene degradation: 2, 2
- Selenoamino acid metabolism: 2, 2
- Butanoate metabolism: 1, 1
- Plant polysaccharide degradation: 1, 1
- Steroid metabolism: 1, 1
- Transport, extracellular: 1, 0
- C5-branched dibasic acid metabolism: 1, 2
- Toluene degradation: 1, 1
- Ascorbate and aldarate metabolism: 1, 1
- Nicotine degradation: 1, 1
- Naphthalene degradation: 1, 1
- Cyanoamino acid metabolism: 1, 2
- Oxidative phosphorylation: 1, 2
- Carbon fixation in photosynthetic organisms: 1, 1
- Starch and sucrose metabolism: 1, 3
- Isoquinoline alkaloid biosynthesis: 1, 1
- Bile acid synthesis: 1, 2